AGORA2 Acinetobacter baumannii Canada BC1: Propanoate metabolism
Organism: Acinetobacter baumannii Canada BC1
8 reactions and 10 genes.

1. Acetoacetyl Coenzyme A:Acetate Coa-Transferase, EC 6.2.1.16
   Acetoacetate + ATP + Coenzyme A -> Acetoacetyl-CoA + AMP + Diphosphate  (cytosol)
   Genes: (ACINCANBC1_RS16055 or ACINCANBC1_RS10840) or (unknown gene and (ACINCANBC1_RS16055 or ACINCANBC1_RS10840 or ACINCANBC1_RS07705))
   Rhea 16120; KEGG R01357; MetaNetX MNXR95136

2. Acetate Coenzyme A Ligase (ADP-Forming), EC 6.2.1.13
   ATP + Coenzyme A + Propionate -> ADP + hydrogenphosphate + Propanoyl-CoA  (cytosol)
   Genes: unknown gene and ACINCANBC1_RS08695
   MetaNetX MNXR95221

3. 2-Methylcitrate Synthase, EC 2.3.3.5
   Water + Oxaloacetate + Propanoyl-CoA -> 2-methylcitrate(3-) + Coenzyme A + proton  (cytosol)
   Genes: ACINCANBC1_RS07630
   Rhea 23783; KEGG R00931; MetaNetX MNXR101417

4. 2-methylcitrate dehydratase, EC 4.2.1.79
   2-methylcitrate(3-) -> (Z)-but-2-ene-1,2,3-tricarboxylate + Water  (cytosol)
   Genes: ACINCANBC1_RS07635
   MetaNetX MNXR33677

5. 2-Methylisocitrate Dehydratase, EC 4.2.1.99
   (Z)-but-2-ene-1,2,3-tricarboxylate + Water <-> (2S,3R)-3-hydroxybutane-1,2,3-tricarboxylate  (cytosol)
   Genes: ACINCANBC1_RS22210
   MetaNetX MNXR3548

6. methylisocitrate lyase, EC 4.1.3.30
   (2S,3R)-3-hydroxybutane-1,2,3-tricarboxylate <-> Pyruvate + Succinate  (cytosol)
   Genes: ACINCANBC1_RS07625
   MetaNetX MNXR3442

7. Phosphate acetyltransferase, EC 2.3.1.8
   hydrogenphosphate + Propanoyl-CoA -> Coenzyme A + Propanoyl phosphate  (cytosol)
   Genes: ACINCANBC1_RS05985
   MetaNetX MNXR4501

8. Propionate kinase, EC 2.7.2.1
   ADP + Propanoyl phosphate <-> ATP + Propionate  (cytosol)
   Genes: ACINCANBC1_RS05980
   MetaNetX MNXR4375